Pyrimidine metabolism in Peptoniphilus timonensis JC401
Subsystem of 1095770.3 (emmamglass/ProbioticsAndWomensHealth), a genome-scale metabolic model of Peptoniphilus timonensis JC401. It holds 63 reactions and 49 genes.
The model file names no subsystems; reactions are grouped by the subsystem or pathway that their identifiers have in BiGG, VMH, KEGG or MetaCyc, so a group may be only a fragment of its pathway.
Identifiers like piv:NCTC13079_01067 are KEGG genes, often of other species, which seem to stand in for this genome's matching genes.

1. 5'-Nucleotidase (Dcmp) (rxn29952_c), EC 3.1.3.-, 3.1.3.5
   dCMP + H2O => Deoxycytidine + Phosphate  (cytosol)
   Genes: piv:NCTC13079_01067 or cex:CSE_02000 or bxi:BK049_03570 or mdv:C5Q96_06450 or phar:NCTC13077_01612

2. Deoxycytidine aminohydrolase (rxn01800_c), EC 3.5.4.14, 3.5.4.5
   H2O + H+ + Deoxycytidine <=> NH3 + Deoxyuridine  (cytosol)
   Genes: phar:NCTC13077_00954 or sagp:V193_04415

3. deoxyuridine:orthophosphate 2-deoxy-D-ribosyltransferase (rxn01799_c), EC 2.4.2.1, 2.4.2.23, 2.4.2.3
   Deoxyuridine + Phosphate <=> Uracil + deoxyribose-1-phosphate  (cytosol)
   Genes: phar:NCTC13077_00614 or phar:NCTC13077_00613

4. Uridine:Phosphate Alpha-D-Ribosyltransferase (rxn01366_c), EC 2.4.2.2, 2.4.2.3
   Uridine + Phosphate <=> Ribose 1-phosphate + Uracil  (cytosol)
   Genes: phar:NCTC13077_00614

5. UMP diphosphorylase (rxn29942_c), EC 2.4.2.9
   Uracil + PRPP => PPi + H+ + UMP  (cytosol)
   Genes: phar:NCTC13077_00442

6. ITP:uridine 5'-phosphotransferase (rxn00715_c), EC 2.7.1.48
   ITP + Uridine <=> IDP + UMP + H+  (cytosol)
   Genes: synd:KR52_08840 or phar:NCTC13077_01146

7. ITP:cytidine 5'-phosphotransferase (rxn00707_c), EC 2.7.1.48
   ITP + Cytidine <=> CMP + H+ + IDP  (cytosol)
   Genes: synd:KR52_08840 or phar:NCTC13077_01146

8. dUTP:uridine 5'-phosphotransferase (rxn01679_c), EC 2.7.1.48
   dUTP + Uridine <=> dUDP + H+ + UMP  (cytosol)
   Genes: synd:KR52_08840 or phar:NCTC13077_01146

9. dGTP:uridine 5'-phosphotransferase (rxn01370_c), EC 2.7.1.48
   dGTP + Uridine <=> dGDP + H+ + UMP  (cytosol)
   Genes: synd:KR52_08840 or phar:NCTC13077_01146

10. GTP:uridine 5'-phosphotransferase (rxn38833_c), EC 2.7.1.48
   GTP + Uridine <=> GDP + H+ + UMP  (cytosol)
   Genes: synd:KR52_08840 or phar:NCTC13077_01146

11. UTP:uridine 5'-phosphotransferase (rxn00712_c), EC 2.7.1.48
   UTP + Uridine <=> UDP + H+ + UMP  (cytosol)
   Genes: synd:KR52_08840 or phar:NCTC13077_01146

12. dCTP:uridine 5'-phosphotransferase (rxn01674_c), EC 2.7.1.48
   Uridine + dCTP <=> H+ + UMP + dCDP  (cytosol)
   Genes: synd:KR52_08840 or phar:NCTC13077_01146

13. dTTP:uridine 5'-phosphotransferase (rxn01516_c), EC 2.7.1.48
   Uridine + TTP <=> H+ + UMP + dTDP  (cytosol)
   Genes: synd:KR52_08840 or phar:NCTC13077_01146

14. ATP:uridine 5'-phosphotransferase (rxn38831_c), EC 2.7.1.48
   ATP + Uridine <=> ADP + H+ + UMP  (cytosol)
   Genes: synd:KR52_08840 or phar:NCTC13077_01146

15. dATP:uridine 5'-phosphotransferase (rxn01129_c), EC 2.7.1.48
   dATP + Uridine <=> H+ + UMP + dADP  (cytosol)
   Genes: synd:KR52_08840 or phar:NCTC13077_01146

16. Rxnqt-4150 (rxn31059_c), EC 3.1.3.5
   H2O + UMP => Phosphate + Uridine  (cytosol)
   Genes: piv:NCTC13079_01067 or cex:CSE_02000 or bxi:BK049_03570 or mdv:C5Q96_06450 or phar:NCTC13077_01612

17. Cytidine Deaminase (rxn33463_c), EC 3.5.4.5
   H2O + H+ + Cytidine <=> NH3 + Uridine  (cytosol)
   Genes: phar:NCTC13077_00954 or sagp:V193_04415

18. Ump Kinase (rxn32095_c), EC 2.7.4.14, 2.7.4.22, 2.7.4.4
   ATP + H+ + UMP <=> ADP + UDP  (cytosol)
   Genes: phar:NCTC13077_00621 or phar:NCTC13077_00839 or rus:RBI_I01656

19. dATP:cytidine 5'-phosphotransferase (rxn01128_c), EC 2.7.1.48
   dATP + Cytidine <=> dADP + CMP + H+  (cytosol)
   Genes: synd:KR52_08840 or phar:NCTC13077_01146

20. dTTP:cytidine 5'-phosphotransferase (rxn01515_c), EC 2.7.1.48
   TTP + Cytidine <=> dTDP + CMP + H+  (cytosol)
   Genes: synd:KR52_08840 or phar:NCTC13077_01146

21. Thymidylate Kinase (rxn33672_c), EC 2.7.4.12, 2.7.4.13, 2.7.4.9
   ATP + H+ + dTMP <=> ADP + dTDP  (cytosol)
   Genes: phar:NCTC13077_00360

22. dCTP:cytidine 5'-phosphotransferase (rxn01705_c), EC 2.7.1.48
   dCTP + Cytidine <=> CMP + dCDP + H+  (cytosol)
   Genes: synd:KR52_08840 or phar:NCTC13077_01146

23. Cytidylate Kinase (rxn28376_c), EC 2.7.4.14, 2.7.4.25
   ATP + H+ + dCMP <=> ADP + dCDP  (cytosol)
   Genes: phar:NCTC13077_00621 or rus:RBI_I01656

24. 2'-Deoxycytidine diphosphate:oxidized-thioredoxin 2'-oxidoreductase (rxn30430_c), EC 1.17.4.1
   CDP + trdrd <=> H2O + dCDP + trdox  (cytosol)
   Genes: phar:NCTC13077_01636 or phar:NCTC13077_01635

25. Thioredoxin Reductase (Nadph) (rxn32758_c), EC 1.6.4.5, 1.8.1.9
   trdox + NADPH + H+ <=> trdrd + NADP  (cytosol)
   Genes: phar:NCTC13077_00278 or phar:NCTC13077_00391 or cux:CUP3940_0576 or tum:CBW65_19860

26. 2'-Deoxyuridine 5'-diphosphate:oxidized-thioredoxin (rxn30431_c), EC 1.17.4.1
   UDP + trdrd <=> H2O + dUDP + trdox  (cytosol)
   Genes: phar:NCTC13077_01636 or phar:NCTC13077_01635

27. dUTP:cytidine 5'-phosphotransferase (rxn01706_c), EC 2.7.1.48
   dUTP + Cytidine <=> CMP + H+ + dUDP  (cytosol)
   Genes: synd:KR52_08840 or phar:NCTC13077_01146

28. ATP:dUMP phosphotransferase (rxn30447_c), EC 2.7.4.4, 2.7.4.9
   ATP + H+ + dUMP <=> ADP + dUDP  (cytosol)
   Genes: phar:NCTC13077_00360

29. 2'-Deoxyuridine 5'-Triphosphate:Oxydized-Thioredoxin 2'-Oxidoreductase (rxn05235_c), EC 1.17.4.2
   CTP + trdrd <=> H2O + dCTP + trdox  (cytosol)
   Genes: aoe:Clos_0452

30. 2'-Deoxyuridine 5'-Triphosphate:Oxydized-Thioredoxin 2'-Oxidoreductase (rxn05236_c), EC 1.17.4.2
   UTP + trdrd <=> H2O + dUTP + trdox  (cytosol)
   Genes: aoe:Clos_0452

31. Dutp Pyrophosphatase (rxn32257_c), EC 3.6.1.19, 3.6.1.23
   H2O + dUTP => PPi + 2 H+ + dUMP  (cytosol)
   Genes: fpd:CTM68_09540 or phar:NCTC13077_00654 or phar:NCTC13077_00856 or gct:GC56T3_0826

32. 5'-Nucleotidase (Dump) (rxn29956_c), EC 3.1.3.5
   dUMP + H2O => Phosphate + Deoxyuridine  (cytosol)
   Genes: piv:NCTC13079_01067 or cex:CSE_02000 or bxi:BK049_03570 or mdv:C5Q96_06450 or phar:NCTC13077_01612

33. ATP:deoxyuridine 5'-phosphotransferase (rxn01518_c), EC 2.7.1.21
   ATP + Deoxyuridine <=> ADP + H+ + dUMP  (cytosol)
   Genes: phar:NCTC13077_00777

34. 5,10-Methylenetetrahydrofolate,Nadph:Dump C-Methyltransferase (rxn04464_c), EC 2.1.1.148
   5-10-Methylenetetrahydrofolate + dUMP + FADH2 <=> FAD + Tetrahydrofolate + dTMP  (cytosol)
   Genes: phar:NCTC13077_00318

35. 5'-nucleotidase (dTMP) (rxn29955_c), EC 3.1.3.35, 3.1.3.5
   dTMP + H2O => Phosphate + Thymidine  (cytosol)
   Genes: piv:NCTC13079_01067 or cex:CSE_02000 or bxi:BK049_03570 or mdv:C5Q96_06450 or phar:NCTC13077_01612

36. Thymidine:Phosphate Deoxy-Alpha-D-Ribosyltransferase (rxn01146_c), EC 2.4.2.2, 2.4.2.4
   Thymidine + Phosphate <=> deoxyribose-1-phosphate + Thymine  (cytosol)
   Genes: phar:NCTC13077_00614

37. ATP:thymidine 5'-phosphotransferase (rxn01143_c), EC 2.7.1.21
   Thymidine + ATP <=> dTMP + ADP + H+  (cytosol)
   Genes: phar:NCTC13077_00777

38. Dcmp Aminohydrolase (rxn31917_c), EC 3.5.4.12
   H2O + H+ + dCMP <=> NH3 + dUMP  (cytosol)
   Genes: phar:NCTC13077_01371

39. dGTP:cytidine 5'-phosphotransferase (rxn01510_c), EC 2.7.1.48
   dGTP + Cytidine <=> CMP + H+ + dGDP  (cytosol)
   Genes: synd:KR52_08840 or phar:NCTC13077_01146

40. 5-ribosyluracil 5-phosphate synthetase (rxn30752_c), EC 3.2.-.-, 4.2.1.70
   Uracil + ribose-5-phosphate <=> H2O + Pseudouridine 5'-phosphate  (cytosol)
   Genes: phar:NCTC13077_00779

41. ATP:pseudouridine 5'-phosphotransferase (rxn02375_c), EC 2.7.1.83
   Pseudouridine + ATP <=> Pseudouridine 5'-phosphate + ADP + H+  (cytosol)
   Genes: phar:NCTC13077_00778

42. Cytidine:orthophosphate alpha-D-ribosyltransferase (rxn01648_c), EC 2.4.2.2
   Cytosine + Ribose 1-phosphate => Cytidine + Phosphate  (cytosol)
   Genes: phar:NCTC13077_00614

43. UTP:cytidine 5'-phosphotransferase (rxn00368_c), EC 2.7.1.48
   UTP + Cytidine <=> UDP + CMP + H+  (cytosol)
   Genes: synd:KR52_08840 or phar:NCTC13077_01146

44. ATP:cytidine 5'-phosphotransferase (rxn00365_c), EC 2.7.1.-, 2.7.1.213, 2.7.1.48
   ATP + Cytidine <=> ADP + CMP + H+  (cytosol)
   Genes: synd:KR52_08840 or phar:NCTC13077_01146

45. GTP:cytidine 5'-phosphotransferase (rxn00369_c), EC 2.7.1.-, 2.7.1.48
   GTP + Cytidine <=> GDP + CMP + H+  (cytosol)
   Genes: synd:KR52_08840 or phar:NCTC13077_01146

46. Cytidine-5'-Monophosphate Phosphohydrolase (rxn32982_c), EC 3.1.3.5, 3.1.3.91
   H2O + CMP => Phosphate + Cytidine  (cytosol)
   Genes: piv:NCTC13079_01067 or cex:CSE_02000 or bxi:BK049_03570 or mdv:C5Q96_06450 or phar:NCTC13077_01612

47. Cytidylate Kinase (rxn27766_c), EC 2.7.4.14, 2.7.4.25
   ATP + CMP + H+ <=> CDP + ADP  (cytosol)
   Genes: phar:NCTC13077_00621 or rus:RBI_I01656

48. CTP synthase (rxn33242_c), EC 6.3.4.2
   H2O + ATP + L-Glutamine + UTP => CTP + ADP + Phosphate + L-Glutamate + 2 H+  (cytosol)
   Genes: hhm:BN341_18130 or phar:NCTC13077_00243

49. Utp:Ammonia Ligase (Adp-Forming) (rxn32058_c), EC 6.3.4.2
   ATP + NH3 + UTP => ADP + Phosphate + CTP + 2 H+  (cytosol)
   Genes: hhm:BN341_18130 or phar:NCTC13077_00243

50. CARBPSYN-RXN (rxn38060_c), EC 6.3.5.5
   H2CO3 + H2O + 2 ATP + L-Glutamine => 2 ADP + Phosphate + L-Glutamate + 2 H+ + Carbamoylphosphate  (cytosol)
   Genes: phar:NCTC13077_01036 or haxi:HAALTHF_04080n or oih:OB1080

51. ASPCARBTRANS-RXN (rxn35448_c), EC 2.1.3.2
   Carbamoylphosphate + L-Aspartate => N-Carbamoyl-L-aspartate + Phosphate + H+  (cytosol)
   Genes: phar:NCTC13077_00457 or phar:NCTC13077_00456

52. Dihydroorotase (rxn35449_c), EC 3.5.2.3
   H+ + N-Carbamoyl-L-aspartate <=> H2O + S-Dihydroorotate  (cytosol)
   Genes: phar:NCTC13077_00669

53. (S)-Dihydroorotate:Nad+ Oxidoreductase (rxn01361_c), EC 1.3.1.14, 1.3.3.2
   S-Dihydroorotate + NAD <=> Orotate + NADH + H+  (cytosol)
   Genes: oih:OB1493 or phar:NCTC13077_00459 or tsu:Tresu_2513

54. OPRT (rxn38243_c), EC 2.4.2.10
   PPi + H+ + Orotidylic acid <=> PRPP + Orotate  (cytosol)
   Genes: phar:NCTC13077_00590

55. ODCase (rxn38244_c), EC 4.1.1.23
   Orotidylic acid + H+ => CO2 + UMP  (cytosol)
   Genes: phar:NCTC13077_00589

56. 2',3'-Cyclic UMP 3'-nucleotidohydrolase (rxn19341_c), EC 3.1.4.16
   2',3'-Cyclic UMP + H2O <=> 3'-UMP + H+  (cytosol)
   Genes: phar:NCTC13077_01511

57. 3'-nucleotidase (3'-UMP) (rxn17767_c), EC 3.1.3.6
   H2O + 3'-UMP => Phosphate + Uridine  (cytosol)
   Genes: phar:NCTC13077_01511

58. 2',3'-Cyclic CMP 3'-nucleotidohydrolase (rxn19340_c), EC 3.1.4.16
   2',3'-Cyclic CMP + H2O <=> 3'-CMP + H+  (cytosol)
   Genes: phar:NCTC13077_01511

59. 3'-nucleotidase (3'-cMP) (rxn17766_c), EC 3.1.3.6
   H2O + 3'-CMP => Phosphate + Cytidine  (cytosol)
   Genes: phar:NCTC13077_01511

60. Dihydropyrimidinase (rxn31924_c), EC 3.5.2.2
   Hydrouracil + H2O <=> H+ + 3-Ureidopropanoate  (cytosol)
   Genes: drm:Dred_0261

61. Beta-ureidopropionase (rxn33392_c), EC 3.5.1.6
   3-Ureidopropanoate + H2O + 2 H+ => CO2 + NH3 + beta-Alanine  (cytosol)
   Genes: rge:RGE_10000 or rbn:RBXJA2T_00395

62. 5,6-Dihydrothymine amidohydrolase (rxn02190_c), EC 3.5.2.2
   Dihydrothymine + H2O <=> 3-Ureidoisobutyrate + H+  (cytosol)
   Genes: drm:Dred_0261

63. 3-Ureidoisobutyrate amidohydrolase (rxn15490_c), EC 3.5.1.6
   3-Ureidoisobutyrate + H2O + 2 H+ => L-3-Amino-isobutyrate + CO2 + NH3  (cytosol)
   Genes: rge:RGE_10000 or rbn:RBXJA2T_00395